Pathway: Butanoate metabolism - Rhodococcus sp. B7740
KEGG pathway rhb00650
Organism: Rhodococcus sp. B7740 (Prokaryotes > Bacteria > Actinomycetota > Rhodococcus)
The steps and any description are KEGG's general ones. This genome's genes are matched to them by orthology.
Class: Metabolism > Carbohydrate metabolism

GABA (gamma-Aminobutyrate) shunt (module M00027, complete in this genome)
(1) L-Glutamate => 4-Aminobutanoate. L-Glutamate <=> 4-Aminobutanoate + CO2 (R00261, EC 4.1.1.15). Catalysed by glutamate decarboxylase: NY08_3645.
(2) 4-Aminobutanoate <=> Succinate semialdehyde. 4-Aminobutanoate + 2-Oxoglutarate <=> Succinate semialdehyde + L-Glutamate (R01648, EC 2.6.1.19). Catalysed by 4-aminobutyrate aminotransferase: NY08_424; 4-aminobutyrate aminotransferase / (S)-3-amino-2-methylpropionate transaminase / 5-aminovalerate transaminase: NY08_1999.
(3) Succinate semialdehyde => Succinate. Succinate semialdehyde + NAD+ + H2O <=> Succinate + NADH + H+ (R00713, EC 1.2.1.16). Catalysed by succinate-semialdehyde dehydrogenase / glutarate-semialdehyde dehydrogenase: NY08_3836, NY08_2429, NY08_5211, NY08_426, NY08_1998. Alternatively: Succinate semialdehyde + NADP+ + H2O <=> Succinate + NADPH + H+ (R00714, EC 1.2.1.16, 1.2.1.79). Catalysed by succinate-semialdehyde dehydrogenase / glutarate-semialdehyde dehydrogenase: NY08_3836, NY08_2429, NY08_5211, NY08_426, NY08_1998.

Ketone body biosynthesis, acetyl-CoA => acetoacetate/3-hydroxybutyrate/acetone (module M00088, partly present)
(1) Acetyl-CoA <=> Acetoacetyl-CoA. 2 Acetyl-CoA <=> CoA + Acetoacetyl-CoA (R00238, EC 2.3.1.9). Catalysed by acetyl-CoA C-acetyltransferase: NY08_4177, NY08_2152, NY08_3981, NY08_4017, NY08_4895, NY08_2272, NY08_3188, NY08_390, NY08_1980, NY08_276.
(2) Acetoacetyl-CoA + Acetyl-CoA => (S)-3-Hydroxy-3-methylglutaryl-CoA. (S)-3-Hydroxy-3-methylglutaryl-CoA + CoA <=> Acetyl-CoA + H2O + Acetoacetyl-CoA (R01978, EC 2.3.3.10). Catalysed by hydroxymethylglutaryl-CoA synthase: NY08_2273.
(3) (S)-3-Hydroxy-3-methylglutaryl-CoA => Acetoacetate + Acetyl-CoA. (S)-3-Hydroxy-3-methylglutaryl-CoA <=> Acetyl-CoA + Acetoacetate (R01360, EC 4.1.3.4). Catalysed by hydroxymethylglutaryl-CoA lyase: NY08_3082, NY08_2445.
(4) Acetoacetate <=> (R)-3-Hydroxybutanoate. (R)-3-Hydroxybutanoate + NAD+ <=> Acetoacetate + NADH + H+ (R01361, EC 1.1.1.30). Catalysed by 3-hydroxybutyrate dehydrogenase: NY08_4161.
(5) From the product of step 3: Acetoacetate => Acetone. Reaction R01366. No gene is listed for this step.

Further reactions
- Acetoacetate <=> Acetoacetyl-CoA. Succinyl-CoA + Acetoacetate <=> Succinate + Acetoacetyl-CoA (R00410, EC 2.8.3.5). Catalysed by 3-oxoacid CoA-transferase subunit A: NY08_4340, NY08_396; 3-oxoacid CoA-transferase subunit B: NY08_4339, NY08_397.
- Acetoacetate => Acetoacetyl-CoA. ATP + Acetoacetate + CoA <=> AMP + Diphosphate + Acetoacetyl-CoA (R01357, EC 6.2.1.16). Catalysed by acetoacetyl-CoA synthetase: NY08_1933.
- Propan-2-ol <=> Acetone. Propan-2-ol + NAD+ <=> Acetone + NADH + H+ (R10703, EC 1.1.1.-). Catalysed by alcohol dehydrogenase: NY08_3360; NAD+-dependent secondary alcohol dehydrogenase Adh1: NY08_4608.
- Succinate <=> Fumarate. Quinone + Succinate <=> Hydroquinone + Fumarate (R02164, EC 1.3.5.1). Catalysed by succinate dehydrogenase flavoprotein subunit: NY08_1775; succinate dehydrogenase iron-sulfur subunit: NY08_1776; succinate dehydrogenase cytochrome b subunit: NY08_1773; succinate dehydrogenase membrane anchor subunit: NY08_1774.
- Pyruvate => (S)-2-Acetolactate. (S)-2-Acetolactate + CO2 <=> 2 Pyruvate (R00226, EC 2.2.1.6). Catalysed by acetolactate synthase I/II/III large subunit: NY08_1504; acetolactate synthase I/III small subunit: NY08_1503.
- (R)-Acetoin <=> (R,R)-Butane-2,3-diol. (R,R)-Butane-2,3-diol + NAD+ <=> (R)-Acetoin + NADH + H+ (R02946, EC 1.1.1.4). Catalysed by (R,R)-butanediol dehydrogenase / meso-butanediol dehydrogenase / diacetyl reductase: NY08_25, NY08_28, NY08_4366; meso-butanediol dehydrogenase / (S,S)-butanediol dehydrogenase / diacetyl reductase: NY08_4367.
- Diacetyl => (R)-Acetoin. (R)-Acetoin + NAD+ <=> Diacetyl + NADH + H+ (R02855, EC 1.1.1.303). Catalysed by (R,R)-butanediol dehydrogenase / meso-butanediol dehydrogenase / diacetyl reductase: NY08_25, NY08_28, NY08_4366; meso-butanediol dehydrogenase / (S,S)-butanediol dehydrogenase / diacetyl reductase: NY08_4367.
- Diacetyl => (S)-Acetoin. Diacetyl + NADH + H+ <=> (S)-Acetoin + NAD+ (R09078, EC 1.1.1.304). Catalysed by meso-butanediol dehydrogenase / (S,S)-butanediol dehydrogenase / diacetyl reductase: NY08_4367.
- (S)-Acetoin <=> (S,S)-Butane-2,3-diol. (S,S)-Butane-2,3-diol + NAD+ <=> (S)-Acetoin + NADH + H+ (R03707, EC 1.1.1.76). Catalysed by meso-butanediol dehydrogenase / (S,S)-butanediol dehydrogenase / diacetyl reductase: NY08_4367.
- Crotonoyl-CoA <=> (S)-3-Hydroxybutanoyl-CoA. (S)-3-Hydroxybutanoyl-CoA <=> Crotonoyl-CoA + H2O (R03026, EC 4.2.1.150, 4.2.1.17). Catalysed by enoyl-CoA hydratase: NY08_234, NY08_1542; short-chain-enoyl-CoA hydratase: NY08_2246, NY08_2284, NY08_5105; 3-hydroxyacyl-CoA dehydrogenase / enoyl-CoA hydratase / 3-hydroxybutyryl-CoA epimerase: NY08_4178, NY08_2153, NY08_4016.
- (S)-3-Hydroxybutanoyl-CoA <=> Acetoacetyl-CoA. (S)-3-Hydroxybutanoyl-CoA + NAD+ <=> Acetoacetyl-CoA + NADH + H+ (R01975, EC 1.1.1.35). Catalysed by 3-hydroxyacyl-CoA dehydrogenase: NY08_2071; 3-hydroxyacyl-CoA dehydrogenase / enoyl-CoA hydratase / 3-hydroxybutyryl-CoA epimerase: NY08_4178, NY08_2153, NY08_4016.
- (S)-3-Hydroxybutanoyl-CoA <=> Acetoacetyl-CoA. (S)-3-Hydroxybutanoyl-CoA + NADP+ <=> Acetoacetyl-CoA + NADPH + H+ (R01976, EC 1.1.1.157). Catalysed by 3-hydroxybutyryl-CoA dehydrogenase: NY08_4061, NY08_2285, NY08_3315, NY08_4680, NY08_2071.
- (S)-3-Hydroxybutanoyl-CoA <=> (R)-3-Hydroxybutanoyl-CoA (R03276, EC 5.1.2.3). Catalysed by 3-hydroxyacyl-CoA dehydrogenase / enoyl-CoA hydratase / 3-hydroxybutyryl-CoA epimerase: NY08_4178, NY08_2153, NY08_4016.
- Maleic acid <=> Fumarate (R01087, EC 5.2.1.1). Catalysed by maleate isomerase: NY08_2121.
- meso-2,3-Butanediol <=> (S)-Acetoin. meso-2,3-Butanediol + NAD+ <=> (S)-Acetoin + NADH + H+ (R10504, EC 1.1.1.-). Catalysed by (R,R)-butanediol dehydrogenase / meso-butanediol dehydrogenase / diacetyl reductase: NY08_25, NY08_28, NY08_4366.
- meso-2,3-Butanediol <=> (R)-Acetoin. meso-2,3-Butanediol + NAD+ <=> (R)-Acetoin + NADH + H+ (R10505, EC 1.1.1.-). Catalysed by meso-butanediol dehydrogenase / (S,S)-butanediol dehydrogenase / diacetyl reductase: NY08_4367.

Modules complete in this genome
- GABA (gamma-Aminobutyrate) shunt (M00027)
